Aflatoxin biosynthesis in Sulfolobus acidocaldarius (strain ATCC 33909 / DSM 639 / JCM 8929 / NBRC 15157 / NCIMB 11770)
Subsystem of Path2Models BMID000000141484, a genome-scale metabolic model of Sulfolobus acidocaldarius (strain ATCC 33909 / DSM 639 / JCM 8929 / NBRC 15157 / NCIMB 11770). It holds 1 reaction and 3 genes.
The model assigns no subsystems; reactions are grouped by the KEGG pathway of their KEGG reaction, so a group may be only a fragment of its pathway. Arrows are two-way because the pipeline did not curate directions.

reaction | equation | compartment | EC | gene rule | PMID
Acetyl-CoA:carbon-dioxide ligase (ADP-forming) | H(+) + malonyl-CoA(5-) + ADP + phosphate <=> acetyl-CoA(4-) + ATP + bicarbonate | intracellular | 6.4.1.2 | SACI_RS01265 or SACI_RS01270 or SACI_RS01275 | -

Genes: SACI_RS01265, SACI_RS01270, SACI_RS01275